One subsystem of AGORA2 Escherichia coli PA41, a genome-scale metabolic model of Escherichia coli PA41, version 2.01: 3 reactions and 2 genes.

1. 6, 7-Dihydropteridine Reductase, EC 1.5.1.34
   6,7-dihydrobiopterin + H+ + NADH => NAD+ + 5,6,7,8-tetrahydrobiopterin  (cytosol)
   Genes: BF00_RS22190

2. GTP Cyclohydrolase I, EC 3.5.4.16
   GTP + H2O => 7,8-dihydroneopterin 3-triphosphate(4-) + Formate + H+  (cytosol)
   Genes: 1005509.3.2877_1.peg

3. NADPH:6, 7-Dihydropteridine Oxidoreductase Ec:1.5.1.34
   6,7-dihydrobiopterin + H+ + NADPH => NADP+ + 5,6,7,8-tetrahydrobiopterin  (cytosol)
   Genes: BF00_RS22190

Genes: BF00_RS22190, 1005509.3.2877_1.peg

Subsystem: Tetrahydrobiopterin metabolism